Selenocompound metabolism in Odoribacter splanchnicus
Subsystem of 28118.6 (emmamglass/PATHGENN), a genome-scale metabolic model of Odoribacter splanchnicus. It holds 5 reactions and 35 genes.
The model file names no subsystems; reactions are grouped by the subsystem or pathway that their identifiers have in BiGG, VMH, KEGG or MetaCyc, so a group may be only a fragment of its pathway.
The model names genes by KEGG entries, such as mcb:Mycch_2458. These are probably homologs, not this organism's own genes.

- Selenite + 3 NADPH + 4 H+ <-> Selenide + 3 H2O + 3 NADP in the cytosol. Hydrogen selenide:NADP+ oxidoreductase (EC 1.8.1.-, 1.8.1.9), encoded by mcb:Mycch_2458 or mmin:MMIN_38450 or cyb:CYB_2806 or myn:MyAD_13165 or mhas:MHAS_02123 or daf:Desaf_2502 or mdx:BTO20_18380 or goq:ACH46_10195 or git:C6V83_10585 or mcb:Mycch_3965 or mhad:B586_13235 or bprs:CK3_07190 or mkn:MKAN_27165 or cth:Cthe_1946 or mgi:Mflv_3670 or mjd:JDM601_2244 or elm:ELI_0642 or mgo:AFA91_24170 or mgi:Mflv_0987 or acti:UA75_19430 or mgro:FZ046_18450 or osp:Odosp_0393.
- Methylselenic acid + 2 NADPH + 3 H+ <-> Methaneselenol + 2 H2O + 2 NADP in the cytosol. methaneselenol:NADP+ oxidoreductase (EC 1.8.1.9), encoded by mcb:Mycch_2458 or mmin:MMIN_38450 or cyb:CYB_2806 or myn:MyAD_13165 or mhas:MHAS_02123 or daf:Desaf_2502 or mdx:BTO20_18380 or goq:ACH46_10195 or git:C6V83_10585 or mcb:Mycch_3965 or mhad:B586_13235 or bprs:CK3_07190 or mkn:MKAN_27165 or cth:Cthe_1946 or mgi:Mflv_3670 or mjd:JDM601_2244 or elm:ELI_0642 or mgo:AFA91_24170 or mgi:Mflv_0987 or acti:UA75_19430 or mgro:FZ046_18450 or osp:Odosp_0393.
- H2O + Selenocystathionine <-> NH3 + Pyruvate + Selenohomocysteine in the cytosol. Selenocystathionine L-homocysteine-lyase (deaminating) (EC 4.4.1.8), encoded by osp:Odosp_1390.
- 5-Methyltetrahydropteroyltri-L-glutamate + Selenohomocysteine <-> Tetrahydropteroyltri-L-glutamate + Selenomethionine in the cytosol. 5-methyltetrahydropteroyltri-L-glutamate:L-selenohomocysteine Se-methyltransferase (EC 2.1.1.13, 2.1.1.14), encoded by osp:Odosp_3416 or daa:AKL17_2636 or osp:Odosp_2055.
- Selenate + ATP <-> Adenylylselenate + PPi in the cytosol. ATP:selenate adenylyltransferase (EC 2.7.7.4), encoded by osp:Odosp_0561 or alus:STSP2_00020 or arm:ART_2278 or fes:HER31_01770 or rpx:Rpdx1_0803 or osp:Odosp_0562 or nja:NSJP_1464 or rpe:RPE_1761 or rhz:RHPLAN_51790.

Genes: mcb:Mycch_2458, mmin:MMIN_38450, cyb:CYB_2806, myn:MyAD_13165, mhas:MHAS_02123, daf:Desaf_2502, mdx:BTO20_18380, goq:ACH46_10195, git:C6V83_10585, mcb:Mycch_3965, mhad:B586_13235, bprs:CK3_07190, mkn:MKAN_27165, cth:Cthe_1946, mgi:Mflv_3670, mjd:JDM601_2244, elm:ELI_0642, mgo:AFA91_24170, mgi:Mflv_0987, acti:UA75_19430, mgro:FZ046_18450, osp:Odosp_0393, osp:Odosp_1390, osp:Odosp_0561, alus:STSP2_00020, arm:ART_2278, fes:HER31_01770, rpx:Rpdx1_0803, osp:Odosp_0562, nja:NSJP_1464, rpe:RPE_1761, rhz:RHPLAN_51790, osp:Odosp_3416, daa:AKL17_2636, osp:Odosp_2055